AGORA2 Enterococcus faecium 1231502: CoA synthesis
Organism: Enterococcus faecium 1231502
12 reactions and 12 genes.

1. acyl-carrier protein synthase (ACPS1), EC 2.7.8.7
   apoprotein + CoA → acyl carrier protein + H+ + adenosine 3,5-bismonophosphate(4-)  (cytosol)
   Genes: EFQG_RS09615
   MetaNetX MNXR81542

2. ATP:Pantothenate 4-Phosphotransferase (r0578), EC 2.7.1.33
   ATP + pantetheine ⇌ ADP + H+ + Pantetheine 4-phosphate  (cytosol)
   Genes: 565657.5.759_7.peg
   MetaNetX MNXR5843

3. Phosphopantetheine Adenylyltransferase (Ec 2.7.7.3) (PTPAT)
   ATP + H+ + Pantetheine 4-phosphate → Dephospho-CoA + Diphosphate  (cytosol)
   Genes: 565657.5.366_15.peg
   MetaNetX MNXR4514

4. Dephospho Coenzyme A Kinase (DPCOAK), EC 2.7.1.24
   ATP + Dephospho-CoA → ADP + CoA + H+  (cytosol)
   Genes: 565657.5.1986_12.peg
   Rhea 18248; KEGG R00130; MetaNetX MNXR97762

5. 2 dehydropantoate formaldehyde lyase 3 methyl 2 oxobutanoate forming (2DHPL)
   2-Dehydropantoate ⇌ 3-methyl-2-oxobutanoate + formaldehyde  (cytosol)
   Genes: EFQG_RS07775
   MetaNetX MNXR7147

6. 3-methyl-2-oxobutanoate hydroxymethyltransferase (MOHMT), EC 2.1.2.11
   3-methyl-2-oxobutanoate + H2O + 5,10-Methylenetetrahydrofolate → 2-Dehydropantoate + 5,6,7,8-Tetrahydrofolate  (cytosol)
   Genes: 565657.5.2697.peg
   MetaNetX MNXR3626

7. 2-dehydropantoate 2-reductase (DPR), EC 1.1.1.169
   2-Dehydropantoate + H+ + NADPH → NADP+ + (R)-Pantoate  (cytosol)
   Genes: 565657.5.958.peg

8. pantothenate synthase (PANTS), EC 6.3.2.1
   beta-alanine + ATP + (R)-Pantoate → AMP + H+ + (R)-Pantothenate + Diphosphate  (cytosol)
   Genes: 565657.5.2698.peg
   MetaNetX MNXR4088

9. Pantothenate Kinase (PNTK), EC 2.7.1.33
   ATP + (R)-Pantothenate → D-4-Phosphopantothenate + ADP + H+  (cytosol)
   Genes: 565657.5.759_7.peg
   Rhea 16376; KEGG R03018; MetaNetX MNXR103050

10. Phosphopantothenate-Cysteine Ligase (PPNCL3), EC 6.3.2.-, 6.3.2.5
   D-4-Phosphopantothenate + ATP + L-cysteine → N-((R)-4-Phosphopantothenoyl)-L-cysteine + AMP + H+ + Diphosphate  (cytosol)
   Genes: EFQG_RS11750 or EFQG_RS11755
   Rhea 25159; KEGG R04230; MetaNetX MNXR103120

11. Phosphopantothenoylcysteine Decarboxylase (PPCDC), EC 4.1.1.36
   N-((R)-4-Phosphopantothenoyl)-L-cysteine + H+ → CO2 + Pantetheine 4-phosphate  (cytosol)
   Genes: 565657.5.1253.peg
   Rhea 16796; KEGG R03269; MetaNetX MNXR103098

12. (R)-4-Phosphopantothenate:L-Cysteine Ligase Ec:6.3.2.5 (r0671)
   D-4-Phosphopantothenate + CTP + L-cysteine → N-((R)-4-Phosphopantothenoyl)-L-cysteine + CMP + H+ + Diphosphate  (cytosol)
   Genes: 565657.5.1252.peg
   MetaNetX MNXR4400